Thiazole Biosynthesis I (SMP0470061)

Organism: Acinetobacter calcoaceticus PHEA-2
Category: Metabolite Pathway / Metabolic
Propagated by homology from SMP0002055

Summary
This pathway demonstrate the biosynthesis of thiazole moiety in E.coli K-12 strain and Salmonella enterica serovar Typhimurium. L-Tyrosine is generated from tyrosine biosynthesis. With S-Adenosylmethionine and NADPH, L-Tyrosine can be catalyzed into four different small molecules: 4-methylcatechol, dehydroglycine, 5'-deoxyadenosine and L-methionine as well as NADP by dehydroglycine synthase (encoded by thiH gene). Meanwhile, 1-deoxyxylulose-5-phosphate synthase (encoded by dxs gene) catalyzes pyruvic acid and D-Glyceraldehyde 3-phosphate into 1-Deoxy-D-xylulose 5-phosphate. The final reaction of the pathway is facilitated by thiazole synthase (encoded by thiG and thiH), which require a thiocarboxy-[ThiS-Protein], 1-deoxy-D-xylulose 5-phosphate and 2-iminoacetate to form 2-((2R,5Z)-2-Carboxy-4-methylthiazol-5(2H)-ylidene)ethyl phosphate for Thiamin Diphosphate Biosynthesis, as well as a ThiS sulfur-carrier protein and water.